Pathway: Vitamin B6 metabolism - Helicobacter cinaedi CCUG 18818 = ATCC BAA-847
KEGG pathway hcb00750
Organism: Helicobacter cinaedi CCUG 18818 = ATCC BAA-847 (Prokaryotes > Bacteria > Campylobacterota > Helicobacter)
Genes are placed on KEGG's reference pathway by orthology. The organism may not use every step.
Class: Metabolism > Metabolism of cofactors and vitamins

[Reactions]
O-Phospho-4-hydroxy-L-threonine => 2-Amino-3-oxo-4-phosphonooxybutyrate. O-Phospho-4-hydroxy-L-threonine + NAD+ <=> 2-Amino-3-oxo-4-phosphonooxybutyrate + NADH + H+ (R05681, EC 1.1.1.262). Catalysed by 4-hydroxythreonine-4-phosphate dehydrogenase: pdxA (HCBAA847_1961).
2-Amino-3-oxo-4-phosphonooxybutyrate => 3-Amino-2-oxopropyl phosphate. 2-Amino-3-oxo-4-phosphonooxybutyrate <=> 3-Amino-2-oxopropyl phosphate + CO2 (R07406, EC 1.1.1.262). Catalysed by 4-hydroxythreonine-4-phosphate dehydrogenase: pdxA.
3-Amino-2-oxopropyl phosphate => Pyridoxine phosphate. 3-Amino-2-oxopropyl phosphate + 1-Deoxy-D-xylulose 5-phosphate <=> Pyridoxine phosphate + Orthophosphate + 2 H2O (R05838, EC 2.6.99.2). Catalysed by pyridoxine 5-phosphate synthase: pdxJ (HCBAA847_1962).
O-Phospho-4-hydroxy-L-threonine => 4-Hydroxy-L-threonine. O-Phospho-4-hydroxy-L-threonine + H2O <=> 4-Hydroxy-L-threonine + Orthophosphate (R05086, EC 4.2.3.1). Catalysed by threonine synthase: thrC (HCBAA847_0422).
